One subsystem of AGORA2 Bacillus thuringiensis serovar pulsiensis BGSC 4CC1, a genome-scale metabolic model of Bacillus thuringiensis serovar pulsiensis BGSC 4CC1, version 2.01: 192 reactions and 127 genes.

1. Demand for ATP, Cytosolic
   ATP + H2O → ADP + H+ + phosphate  (cytosol)

2. DNA replication
   → DNA replication  (cytosol)
   Genes: BTHUR0012_RS22670 and (BTHUR0012_RS28640 or BTHUR0012_RS07445 or BTHUR0012_RS11340 or BTHUR0012_RS29920 or BTHUR0012_RS18340) and (BTHUR0012_RS10430 or BTHUR0012_RS27015) and BTHUR0012_RS21370 and BTHUR0012_RS20310 and BTHUR0012_RS01585 and BTHUR0012_RS17565 and (BTHUR0012_RS13275 or BTHUR0012_RS26935) and BTHUR0012_RS19440 and BTHUR0012_RS00030 and BTHUR0012_RS00340 and BTHUR0012_RS01580 and BTHUR0012_RS26915 and BTHUR0012_RS19260 and BTHUR0012_RS17570 and BTHUR0012_RS26910 and (BTHUR0012_RS20995 or BTHUR0012_RS27960 or BTHUR0012_RS27610) and BTHUR0012_RS20320 and unknown genes and BTHUR0012_RS19365 and BTHUR0012_RS22540 and (BTHUR0012_RS30855 or BTHUR0012_RS26930 or BTHUR0012_RS13495)

3. Protein biosynthesis
   → Protein biosynthesis  (cytosol)
   Genes: BTHUR0012_RS21440 and BTHUR0012_RS19385 and BTHUR0012_RS19565 and BTHUR0012_RS00605 and BTHUR0012_RS00500 and BTHUR0012_RS00560 and BTHUR0012_RS19315 and BTHUR0012_RS26940 and BTHUR0012_RS00660 and BTHUR0012_RS00535 and BTHUR0012_RS00525 and (BTHUR0012_RS25155 or BTHUR0012_RS23010) and BTHUR0012_RS00405 and BTHUR0012_RS22695 and BTHUR0012_RS00650 and BTHUR0012_RS00690 and BTHUR0012_RS00460 and BTHUR0012_RS00640 and BTHUR0012_RS00615 and BTHUR0012_RS19405 and BTHUR0012_RS00530 and BTHUR0012_RS00070 and BTHUR0012_RS00585 and BTHUR0012_RS00595 and unknown gene and BTHUR0012_RS23600 and BTHUR0012_RS21375 and BTHUR0012_RS00580 and BTHUR0012_RS22255 and BTHUR0012_RS21530 and BTHUR0012_RS00515 and BTHUR0012_RS19470 and BTHUR0012_RS00545 and unknown gene and BTHUR0012_RS27035 and BTHUR0012_RS00540 and BTHUR0012_RS22190 and unknown gene and BTHUR0012_RS00610 and BTHUR0012_RS00520 and (BTHUR0012_RS10480 or BTHUR0012_RS19120) and BTHUR0012_RS00465 and (BTHUR0012_RS21130 or BTHUR0012_RS00440 or BTHUR0012_RS21275) and BTHUR0012_RS01660 and BTHUR0012_RS00570 and BTHUR0012_RS00555 and BTHUR0012_RS27020 and BTHUR0012_RS19270 and BTHUR0012_RS00600 and BTHUR0012_RS00685 and BTHUR0012_RS22760 and BTHUR0012_RS00645 and BTHUR0012_RS00590 and BTHUR0012_RS27010 and (BTHUR0012_RS28205 or BTHUR0012_RS00495) and BTHUR0012_RS00170 and BTHUR0012_RS22770 and BTHUR0012_RS22765 and BTHUR0012_RS00305 and BTHUR0012_RS01655 and BTHUR0012_RS00470 and BTHUR0012_RS00575 and (BTHUR0012_RS10500 or BTHUR0012_RS21535) and BTHUR0012_RS00565 and BTHUR0012_RS22265 and (BTHUR0012_RS05790 or BTHUR0012_RS15800 or BTHUR0012_RS31955) and (BTHUR0012_RS10465 or BTHUR0012_RS26645) and BTHUR0012_RS18980 and BTHUR0012_RS26165 and BTHUR0012_RS00100 and BTHUR0012_RS00550 and BTHUR0012_RS01665 and BTHUR0012_RS00415 and BTHUR0012_RS21605 and BTHUR0012_RS22690 and BTHUR0012_RS23050 and (BTHUR0012_RS11390 or BTHUR0012_RS22680)

4. RNA transcription
   → RNA transcription  (cytosol)
   Genes: BTHUR0012_RS19360 and BTHUR0012_RS00480 and BTHUR0012_RS27070 and BTHUR0012_RS07575 and BTHUR0012_RS00655 and BTHUR0012_RS00485 and BTHUR0012_RS21000 and BTHUR0012_RS19400 and BTHUR0012_RS26945 and (BTHUR0012_RS27075 or BTHUR0012_RS10610) and unknown genes and BTHUR0012_RS19525

Boundary reactions, cytosol, leaves the system: 4-Hydroxy-benzyl alcohol; 5-deoxyribose; 5-Methylthio-D-ribose; S-Adenosyl-4-methylthio-2-oxobutanoate; Hydroquinone; Sodium; Biotin; 5-Deoxyadenosine; teichuronic acid (GlcA + GalNac, 45 repeating unit); [ThiS protein].

Boundary reactions, cytosol, both ways: 4,5-dihydroxy-2,3-pentanedione; Produced biomass; Peptidoglycan polymer (n-1 subunits); Sulfur; Thiocarboxy-[ThiS protein].

Boundary reactions, extracellular space, both ways: 1,2-Diacyl-sn-glycerol (dioctadecanoyl, n-C18:0); 2-Hydroxyphenylacetate; (3,4-dihydroxyphenyl)acetate; 3-Hydroxyphenylacetate; 4-Aminobutanoate; 5-Aminosalicylic Acid (Mesalamine); 5-Fluorouracil; 7-Aminoclonazepam; L-cysteate(1-); Tyr-194 of apo-glycogenin protein (primer for glycogen synthesis); Acetate; N-Acetyl-5-Aminosalicylic Acid; Acetoacetate; Acetaldehyde; N-acetyl-D-glucosamine; N-Acetylisoniazid; (R)-Acetoin; Adenosine; Adenosylcobalamin; 2-Oxoglutarate; L-alanine; L-alanyl-L-aspartate; L-alanyl-L-glutamine; L-alanyl-L-glutamate; L-alanylglycine; L-alanyl-L-histidine; L-alanyl-L-leucine; L-alanyl-L-threonine; 7-Amino Nitrozepam; L-arabinose; Arbutin; L-arginine; Arsenobetaine; arsenite; arsenate; L-aspartate; (R)-3-hydroxybutyrate; Biotin; Butyrate; butanesulfonate; benzoate; Benzamide; calcium(2+); Cadmium; cellobiose; L-cysteinylglycine; Chloramphenicol; Choline; Citrate; Chloride; Carbon dioxide; Co2+; crotonobetaine; Cu2+; Cytidine; Clonazepam; 2-deoxyadenosine; Deoxycytidine; Dextrin; Gemcitabine; 2,2-Difluorodeoxyuridine; Deoxyguanosine; Deoxyinosine; 2-deoxy-D-ribose; Deoxyuridine; ethanesulfonate; Ethanol; 5-Fluorocytosine; Fe2+; Fe3+; Ferrichrome; Folate; Formate; D-Fructose; D-Galactose; galactitol; D-Glucosamine; gamma-butyrobetaine; glycolaldehyde; D-glucose; D-gluconate; L-glutamine; L-glutamate; Glycyl-L-asparagine; Glycyl-L-aspartate; glycine betaine; Glycerol; Glycerol 3-phosphate; Gly-Cys; Glycyl-L-glutamine; Glycyl-L-glutamate; glycogen, structure 2 (glycogenin-1,6-{7[1,4-Glc], 4[1,4-Glc]}); glycogen, structure 4 (glycogenin-1,6-{2[1,4-Glc], [1,4-Glc]}); glycogen, structure 5 (glycogenin-2[1,4-Glc]); Glycylleucine; Glycyl-L-methionine; Glycylphenylalanine; Glycylproline; Glycyl-L-tyrosine; proton; Water; hexanesulfonate; Hg2+; L-histidine; Hypoxanthine; L-isoleucine; Inosine; Isethionic acid; Isoniazid; potassium; L-lactate; Lactulose; L-leucine; L-lysine; Maltose; Maltohexaose; maltotriose; D-Mannose; methanol; D-Methionine; L-methionine; L-methionyl-L-alanine; L-methionine-R-sulfoxide; L-Methionine Sulfoxide; magnesium; Mn2+; D-Mannitol; Molybdate; 3-(n-Morpholino)Propanesulfonic Acid; Menaquinone 8; methanesulfonate; Sodium; Nicotinate; Nitrosochloramphenicol; Ammonium; NMN; Nitrite; Nitrate; Nitrazepam, Benzalin, Neozepam; O2; Ornithine; oxalate(2-); Lead; Protoheme; hydrogenphosphate; Pimelate; (R)-Pantothenate; Diphosphate; L-proline; Putrescine.

Boundary reactions, extracellular space, both ways: R406; R788 (Fostamatinib); D-ribose; Riboflavin; Salicin; D-glucitol; L-serine; sulfate; Spermidine; starch, structure 1 (1,6-{7[1,4-Glc], 4[1,4-Glc]}); starch, structure 2 (1,6-{2[1,4-Glc], [1,4-Glc]}); Succinate; Sucrose; sulfoacetate; Taurine; Thiamin; Thymidine; Trehalose; uracil; Uridine; L-valine; Xanthine; Zinc.

Subsystem: Exchange/demand reaction